AGORA 1.03 Proteus penneri ATCC 35198: Unassigned
Organism: Proteus penneri ATCC 35198
6 reactions and 9 genes.

- ATP + proton + propionate → Propinol adenylate + Diphosphate in the cytosol. Propanoate:CoA ligase (AMP-forming) irreversible, encoded by g.1703.peg.382 or g.1703.peg.28 or g.1703.peg.234.
- Propinol adenylate + Coenzyme A ⇌ AMP + proton + Propanoyl-CoA in the cytosol. Propinol Adenylate:Coa Ligase (AMP-Forming) Ec:6.2.1.17 Ec:6.2.1.1, encoded by g.1703.peg.382 or g.1703.peg.28 or g.1703.peg.234.
- D-Glyceraldehyde + Water + Nicotinamide adenine dinucleotide ⇌ D-glycerate + 2 proton + Nicotinamide adenine dinucleotide - reduced in the cytosol. D-Glyceraldehyde:NAD+ Oxidoreductase Ec:1.2.1.3, encoded by g.1703.peg.4196 or g.1703.peg.4312.
- ATP + D-glycerate → 3-Phospho-D-glycerate + ADP + proton in the cytosol. ATP:(R)-Glycerate 3-Phosphotransferase Ec:2.7.1.31, encoded by g.1703.peg.1503 or g.1703.peg.3533.
- Isocitrate + Nicotinamide adenine dinucleotide phosphate ⇌ oxalatosuccinate(3-) + proton + Nicotinamide adenine dinucleotide phosphate - reduced in the cytosol. Isocitrate:NADP+ Oxidoreductase (Decarboxylating) Ec:1.1.1.42, encoded by g.1703.peg.4727 or g.1703.peg.3688.
- oxalatosuccinate(3-) + proton → 2-Oxoglutarate + carbon dioxide in the cytosol. Oxalosuccinate:NADP+ Oxidoreductase (Decarboxylating) Ec:1.1.1.42, encoded by g.1703.peg.3688 or g.1703.peg.4727.